One subsystem of Lactobacillus ruminis strain ATCC 27780 (Tjmoutinho/Lactobacillus), a genome-scale metabolic model of Ligilactobacillus ruminis: 3 reactions and 3 genes.
The model file names no subsystems; reactions are grouped by the subsystem or pathway that their identifiers have in BiGG, VMH, KEGG or MetaCyc, so a group may be only a fragment of its pathway.

1. ATP:thiamine diphosphotransferase, EC 2.7.6.2
   ATP + Thiamin <=> AMP + TPP + H+  (cytosol)
   Genes: 1623_._10_._peg_._583

2. ATP:thiamin-phosphate phosphotransferase, EC 2.7.4.16
   ATP + H+ + Thiamine phosphate <=> ADP + TPP  (cytosol)
   Genes: 1623_._10_._peg_._289

3. Thiamin hydrolase, EC 3.5.99.2
   H2O + Thiamin => H+ + Toxopyrimidine + 4-Methyl-5--2-hydroxyethyl-thiazole  (cytosol)
   Genes: 1623_._10_._peg_._859

Subsystem: Thiamine metabolism